Valine, leucine and isoleucine degradation in Klebsiella variicola (strain At-22)
Subsystem of Path2Models BMID000000141121, a genome-scale metabolic model of Klebsiella variicola (strain At-22). It holds 21 reactions and 29 genes.
The model assigns no subsystems; reactions are grouped by the KEGG pathway of their KEGG reaction, so a group may be only a fragment of its pathway. Arrows are two-way because the pipeline did not curate directions.

- acetoacetate + succinyl-CoA(5-) <=> acetoacetyl-CoA(4-) + succinate(2-) in the intracellular. succinyl-CoA:acetoacetate CoA-transferase (EC 2.8.3.5), encoded by Kvar_2220 or Kvar_2221.
- CoA + acetoacetyl-CoA(4-) <=> 2 acetyl-CoA(4-) in the intracellular. Acetyl-CoA:acetyl-CoA C-acetyltransferase (EC 2.3.1.16, 2.3.1.9), encoded by Kvar_0802 or Kvar_2219 or Kvar_2870.
- CoA + 2-methylacetoacetyl-CoA(4-) <=> acetyl-CoA(4-) + propionyl-CoA(4-) in the intracellular. acetyl-CoA:propanoyl-CoA 2-C-acetyltransferase (EC 2.3.1.16, 2.3.1.9), encoded by Kvar_1325 or Kvar_4893.
- CoA + NAD(+) + (S)-methylmalonate semialdehyde <=> NADH(2-) + CO(2) + propionyl-CoA(4-) in the intracellular. (S)-Methylmalonate semialdehyde:NAD+ oxidoreductase (CoA-propanoylating) (EC 1.2.1.27), encoded by Kvar_4584.
- 2 H(+) + (S)-3-methyl-2-oxovalerate + Thiamine diphosphate <=> CO(2) + 2-Methyl-1-hydroxybutyl-TPP in the intracellular. R07603 (EC 1.2.4.4), encoded by Kvar_4124 or Kvar_4262.
- H(+) + [Dihydrolipoyllysine-residue (2-methylpropanoyl)transferase] S-(2-methylbutanoyl)dihydrolipoyllysine + Thiamine diphosphate <=> 2-Methyl-1-hydroxybutyl-TPP + Enzyme N6-(lipoyl)lysine in the intracellular. R07604 (EC 1.2.4.4), encoded by Kvar_4124 or Kvar_4262.
- H(+) + NADH(2-) + Enzyme N6-(lipoyl)lysine <=> dihydrolipoylprotein + NAD(+) in the intracellular. enzyme N6-(dihydrolipoyl)lysine:NAD+ oxidoreductase (EC 1.8.1.4), encoded by Kvar_4124 or Kvar_4262 or Kvar_3638 or Kvar_3639 or Kvar_4121 or Kvar_4122 or Kvar_4123 or Kvar_4263 or Kvar_4264.
- dihydrolipoylprotein + 2-methylbutanoyl-CoA <=> CoA + [Dihydrolipoyllysine-residue (2-methylpropanoyl)transferase] S-(2-methylbutanoyl)dihydrolipoyllysine in the intracellular. (S)-2-methylbutanoyl-CoA:enzyme N6-(dihydrolipoyl)lysine S-(2-methylbutanoyl)transferase (EC 2.3.1.168), encoded by Kvar_4124 or Kvar_4262.
- 3-hydroxy-2-isobutyrate + NAD(+) <=> H(+) + NADH(2-) + (S)-methylmalonate semialdehyde in the intracellular. 3-Hydroxy-2-methylpropanoate:NAD+ oxidoreductase (EC 1.1.1.31, 1.1.1.35), encoded by Kvar_1326 or Kvar_4892 or Kvar_2635 or MetaCyc_GHXG_2785_MONOMER.
- H2O + NAD(+) + (S)-methylmalonate semialdehyde <=> 2 H(+) + NADH(2-) + methylmalonate(2-) in the intracellular. (S)-Methylmalonate semialdehyde:NAD+ oxidoreductase (EC 1.2.1.3), encoded by Kvar_1079.
- H(+) + NADH(2-) + 2-methylacetoacetyl-CoA(4-) <=> (2S,3S)-3-hydroxy-2-methylbutanoyl-CoA(4-) + NAD(+) in the intracellular. (2S,3S)-3-hydroxy-2-methylbutanoyl-CoA:NAD+ oxidoreductase (EC 1.1.1.178, 1.1.1.35), encoded by Kvar_1326 or Kvar_4892.
- H2O + 2-methylbut-2-enoyl-CoA <=> (2S,3S)-3-hydroxy-2-methylbutanoyl-CoA(4-) in the intracellular. (2S,3S)-3-Hydroxy-2-methylbutanoyl-CoA hydro-liase (EC 4.2.1.17), encoded by Kvar_1326 or Kvar_2893 or Kvar_4892.
- H(+) + NADH(2-) + NH4(+) + 4-methyl-2-oxopentanoate <=> L-leucine zwitterion + H2O + NAD(+) in the intracellular. L-leucine:NAD+ oxidoreductase (deaminating) (EC 1.4.1.9), encoded by Kvar_4959.
- 4-methyl-2-oxopentanoate + L-glutamate <=> L-leucine zwitterion + 2-oxoglutarate in the intracellular. L-Leucine:2-oxoglutarate aminotransferase (EC 2.6.1.42, 2.6.1.6, 2.6.1.67), encoded by Kvar_4959 or MetaCyc_GHXG_5061_MONOMER.
- 3-methyl-2-oxobutanoate + L-glutamate <=> L-valine zwitterion + 2-oxoglutarate in the intracellular. L-Valine:2-oxoglutarate aminotransferase (EC 2.6.1.42, 2.6.1.6), encoded by Kvar_4959 or Kvar_0167 or Kvar_1373 or MetaCyc_GHXG_5061_MONOMER.
- 2-oxoglutarate + L-isoleucine zwitterion <=> (S)-3-methyl-2-oxovalerate + L-glutamate in the intracellular. L-Isoleucine:2-oxoglutarate aminotransferase (EC 2.6.1.42, 2.6.1.67), encoded by Kvar_4959 or MetaCyc_GHXG_5061_MONOMER.
- H2O + L-isoleucine zwitterion + dioxygen <=> NH4(+) + hydrogen peroxide + (S)-3-methyl-2-oxovalerate in the intracellular. L-Isoleucine:oxygen oxidoreductase (deaminating) (EC 1.4.3.2), encoded by Kvar_4959.
- H(+) + NADH(2-) + NH4(+) + 3-methyl-2-oxobutanoate <=> L-valine zwitterion + H2O + NAD(+) in the intracellular. L-Valine:NAD+ oxidoreductase(deaminating) (EC 1.4.1.23, 1.4.1.9), encoded by Kvar_0167 or Kvar_1373 or Kvar_4959.
- 2-oxoglutarate + (S)-3-aminoisobutyric acid zwitterion <=> L-glutamate + (S)-methylmalonate semialdehyde in the intracellular. L-3-amino-isobutanoate:2-oxoglutarate aminotransferase (EC 2.6.1.22), encoded by Kvar_4132 or MetaCyc_GHXG_4199_MONOMER.
- H2O + 3-methylbut-2-enoyl-CoA <=> 3-hydroxyisovaleryl-CoA in the intracellular. 3-Hydroxyisopentyl-CoA hydro-lyase (EC 4.2.1.17), encoded by Kvar_1326 or Kvar_2893 or Kvar_4892.
- H2O + methacrylyl-CoA <=> (S)-3-hydroxyisobutyryl-CoA in the intracellular. (S)-3-Hydroxyisobutyryl-CoA hydro-lyase (EC 4.2.1.17), encoded by Kvar_1326 or Kvar_2893 or Kvar_4892.

Genes: Kvar_4124, Kvar_4262, Kvar_3638, Kvar_3639, Kvar_4121, Kvar_4122, Kvar_4123, Kvar_4263, Kvar_4264, Kvar_0802, Kvar_2219, Kvar_2870, Kvar_2220, Kvar_2221, Kvar_1326, Kvar_2893, Kvar_4892, Kvar_4959, Kvar_0167, Kvar_1373, MetaCyc_GHXG_5061_MONOMER, Kvar_1325, Kvar_4893, Kvar_2635, MetaCyc_GHXG_2785_MONOMER, Kvar_1079, Kvar_4584, Kvar_4132, MetaCyc_GHXG_4199_MONOMER